A KEGG organism pathway
Organism: Mycobacterium sp. KMS (Prokaryotes > Bacteria > Actinomycetota > Mycobacterium)
Projected from a reference pathway through KEGG orthologs, so not all of it need apply to this organism.

Reactions:
  Anthranilate => Catechol. Anthranilate + Oxygen + NADH + H+ <=> Catechol + Ammonia + CO2 + NAD+ (R00823, EC 1.14.12.1). Catalysed by anthranilate 1,2-dioxygenase large subunit: Mkms_1672, Mkms_5630; anthranilate 1,2-dioxygenase small subunit: Mkms_1673, Mkms_5631.
  Anthranilate => Catechol. Anthranilate + Oxygen + NADPH + H+ <=> Catechol + Ammonia + CO2 + NADP+ (R00825, EC 1.14.12.1). Catalysed by anthranilate 1,2-dioxygenase large subunit: Mkms_1672, Mkms_5630; anthranilate 1,2-dioxygenase small subunit: Mkms_1673, Mkms_5631.
  Benzoyl phosphate => Benzoate. Benzoyl phosphate + H2O <=> Benzoate + Orthophosphate (R01421, EC 3.6.1.7). Catalysed by acylphosphatase: Mkms_1998.
  Crotonoyl-CoA => (S)-3-Hydroxybutanoyl-CoA. (S)-3-Hydroxybutanoyl-CoA <=> Crotonoyl-CoA + H2O (R03026, EC 4.2.1.17). Catalysed by enoyl-CoA hydratase: Mkms_1905, Mkms_2490, Mkms_3696, Mkms_4231.
  Thiobenzamide => Thiobenzamide S-oxide. Thiobenzamide + Oxygen + NADPH + H+ <=> Thiobenzamide S-oxide + NADP+ + H2O (R07836, EC 1.14.13.-). Catalysed by monooxygenase: Mkms_5145.
  Thiobenzamide S-oxide => Thiobenzamide S,S-dioxide. Thiobenzamide S-oxide + NADPH + H+ + Oxygen <=> Thiobenzamide S,S-dioxide + NADP+ + H2O (R07837, EC 1.14.13.-). Catalysed by monooxygenase: Mkms_5145.
  Benzamide => Benzoate. Benzamide + H2O <=> Benzoate + Ammonia (R05590, EC 3.5.1.4). Catalysed by amidase: Mkms_2041, Mkms_2749, Mkms_3514, Mkms_5239, Mkms_5382.

The pathway described above: Aminobenzoate degradation - Mycobacterium sp. KMS
KEGG pathway mkm00627
Class: Metabolism > Xenobiotics biodegradation and metabolism
